One subsystem of CFT073 (PaulineGHG/aucomana), a genome-scale metabolic model of an organism or community that the file does not name: 3 reactions and 13 genes.

1. Guanosine 5'-monophosphate phosphohydrolase
   GMP + H2O -> guanosine + phosphate  (cytosol)
   Genes: (c3311) or (c0600) or (c5454) or (c2832) or (c4898) or (c4895) or (c0750) or (c4898 and c4896 and c4895)

2. Xanthosine ribohydrolase
   xanthosine + H2O -> D-ribofuranose + xanthine  (cytosol)
   Genes: c2696

3. Xanthine dehydrogenase
   xanthine + NAD+ + H2O <-> H+ + urate + NADH  (cytosol)
   Genes: (c3444) or (c3445) or (c3446) or (c3453)

Genes: c3311, c0600, c5454, c2832, c4898, c4895, c0750, c4896, c2696, c3444, c3445, c3446, c3453

Subsystem: guanosine nucleotides degradation I